Tryptophan metabolism in Escherichia coli 94 0618
Subsystem of AGORA2 Escherichia coli 94 0618, a genome-scale metabolic model of Escherichia coli 94 0618, version 2.01. It holds 18 reactions and 27 genes.

- 5-hydroxy-L-tryptophan + H+ => CO2 + Serotonin in the cytosol. 5-Hydroxy-L-Tryptophan Decarboxy-Lyase (EC 4.1.1.28), encoded by BD84_RS02185 or WP_001005582.1.
- 5-hydroxykynurenine + H+ => 5-Hydroxykynurenamine + CO2 in the cytosol. 5-Hydroxykynurenamine Decarboxy-Lyase (EC 4.1.1.28), encoded by BD84_RS02185 or WP_001005582.1.
- 2 Acetyl-CoA <=> Acetoacetyl-CoA + CoA in the cytosol. Acetyl Coenzyme A C-Acetyltransferase (EC 2.3.1.9), encoded by (BD84_RS10380 or WP_000531969.1 or WP_000438736.1 or BD84_RS02750) or (BD84_RS07925 or BD84_RS02750 or WP_000656027.1 or BD84_RS10380).
- chorismate + L-glutamine => anthranilate + L-glutamate + H+ + Pyruvate in the cytosol. anthranilate synthase (EC 4.1.3.27), encoded by 1005405.3.1832_2_5.peg or 1005405.3.1833_1.peg.
- anthranilate + 5-Phospho-alpha-D-ribose 1-diphosphate => Diphosphate + N-(5-Phospho-D-ribosyl)anthranilate in the cytosol. anthranilate phosphoribosyltransferase (EC 2.4.2.18), encoded by 1005405.3.1832_2_5.peg.
- N-(5-Phospho-D-ribosyl)anthranilate <=> 1-(2-Carboxyphenylamino)-1-deoxy-D-ribulose 5-phosphate in the cytosol. phosphoribosylanthranilate isomerase (EC 5.3.1.24), encoded by 1005405.3.1831_9_6.peg.
- 1-(2-Carboxyphenylamino)-1-deoxy-D-ribulose 5-phosphate + H+ => C-(3-Indolyl)-glycerol 3-phosphate + CO2 + H2O in the cytosol. indole-3-glycerol-phosphate synthase (EC 4.1.1.48), encoded by 1005405.3.1831_9_6.peg.
- C-(3-Indolyl)-glycerol 3-phosphate + L-serine => Glyceraldehyde 3-phosphate + H2O + L-tryptophan in the cytosol. tryptophan synthase (indoleglycerol phosphate) (EC 4.2.1.20), encoded by 1005405.3.1829_10.peg or 1005405.3.1830_11.peg.
- C-(3-Indolyl)-glycerol 3-phosphate <=> Glyceraldehyde 3-phosphate + Indole in the cytosol. (1S,2R)-1-C-(indol-3-yl)glycerol 3-phosphate (EC 4.2.1.20), encoded by (BD84_RS16100 and BD84_RS16105) or BD84_RS22290.
- Indole + L-serine => H2O + L-tryptophan in the cytosol. tryptophan synthase (indole) (EC 4.2.1.122, 4.2.1.20), encoded by (BD84_RS16100 and BD84_RS16105) or BD84_RS22290.
- H+ + L-tryptophan => CO2 + Tryptamine in the cytosol. L-Tryptophan Decarboxy-Lyase (EC 4.1.1.28), encoded by BD84_RS02185 or WP_001005582.1.
- O2 + L-tryptophan => CO2 + H2O + Indole-3-acetamide in the cytosol. Tryptophan 2-monooxygenase (EC 1.13.12.3), no gene assigned.
- H2O + L-tryptophan => Indole + Ammonium + Pyruvate in the cytosol. Tryptophanase (L-tryptophan) irreversible, no gene assigned.
- chorismate + Ammonium => anthranilate + H2O + H+ + Pyruvate in the cytosol. anthranilate synthase 2 (EC 4.1.3.27), encoded by (BD84_RS16090 and BD84_RS16085) or (WP_000052201.1 or BD84_RS22475).
- 5-(beta-Formylethyl)-4,6-dihydroxypicolinate + H2O + NADP+ <=> 5-(beta-Carboxyethyl)-4,6-dihydroxypicolinate + 2 H+ + NADPH in the cytosol. 5-(2-Formylethyl)-4,6-dihydroxypicolinate: NADP+ Oxidoreductase, encoded by WP_000799956.1 or BD84_RS05135.
- 5-(beta-Formylethyl)-4,6-dihydroxypicolinate + H2O + NAD+ <=> 5-(beta-Carboxyethyl)-4,6-dihydroxypicolinate + 2 H+ + NADH in the cytosol. 5-(2-Formylethyl)-4,6-dihydroxypicolinate: NAD+ Oxidoreductase, encoded by BD84_RS05135 or WP_000799956.1.
- 2 3-hydroxyanthranilate + 4 O2 => Cinnavalininate + 2 Hydrogen peroxide + 4 H+ + 2 superoxide in the cytosol. Catalase (EC 1.11.1.6), encoded by WP_000488340.1 or BD84_RS17975 or BD84_RS13810 or BD84_RS02245.
- cis,cis-2-amino-3-(3-oxoprop-1-enyl)but-2-enedioate + H+ => 2-aminomuconate 6-semialdehyde(1-) + CO2 in the cytosol. Picolinic Acid Decarboxylase (EC 4.1.1.45), encoded by WP_001301499.1.

Genes: BD84_RS02185, WP_001005582.1, BD84_RS10380, WP_000531969.1, WP_000438736.1, BD84_RS02750, BD84_RS07925, WP_000656027.1, 1005405.3.1832_2_5.peg, 1005405.3.1833_1.peg, BD84_RS16090, BD84_RS16085, WP_000052201.1, BD84_RS22475, WP_000799956.1, BD84_RS05135, WP_000488340.1, BD84_RS17975, BD84_RS13810, BD84_RS02245, 1005405.3.1831_9_6.peg, WP_001301499.1, 1005405.3.1829_10.peg, 1005405.3.1830_11.peg, BD84_RS16100, BD84_RS16105, BD84_RS22290